Model Exported from COBRA Toolbox (hongzhonglu/yeast_GEM_multi_omics_analysis): Fatty acid biosynthesis
Organism: Saccharomyces cerevisiae S288C
5 reactions and 7 genes.

reaction | equation | compartment | EC | gene rule | PMID
acetyl-CoA ACP transacylase | acetyl-CoA + ACP1 <-> acetyl-ACP + CoA | cytoplasm | - | ACP1 | -
acetyl-CoA carboxylase, reaction | acetyl-CoA + ATP + bicarbonate -> ADP + H+ + malonyl-CoA + phosphate | cytoplasm | - | BPL1 and ACC1 | -
fatty-acyl-CoA synthase (n-C16:0CoA) | acetyl-CoA + 21 H+ + 7 malonyl-CoA + 14 NADPH -> 7 CO2 + 7 CoA + 7 H2O + 14 NADP(+) + palmitoyl-CoA | cytoplasm | - | FAS1 and FAS2 | -
fatty-acyl-CoA synthase (n-C18:0CoA) | acetyl-CoA + 24 H+ + 8 malonyl-CoA + 16 NADPH -> 8 CO2 + 8 CoA + 8 H2O + 16 NADP(+) + stearoyl-CoA | cytoplasm | - | FAS1 and FAS2 | -
fatty-acid--CoA ligase (hexadecenoate), ER membrane | CoA + ATP + palmitoleate <-> palmitoleoyl-CoA(4-) + AMP + diphosphate | cytoplasm | - | FAA4 or FAA1 | -

Genes: ACP1, BPL1, ACC1, FAS1, FAS2, FAA4, FAA1